One subsystem of 1891207.3 (emmamglass/ProbioticsAndWomensHealth), a genome-scale metabolic model of Thaumasiovibrio subtropicus: 7 reactions and 8 genes.
The model file names no subsystems; reactions are grouped by the subsystem or pathway that their identifiers have in BiGG, VMH, KEGG or MetaCyc, so a group may be only a fragment of its pathway.
Gene identifiers with a prefix, such as ppr:PBPRA0179, appear to be sequence matches in KEGG and can belong to other species.

- O-[S-(6-methoxycarbonylhexanoyl)pantetheine-4'-phosphoryl]-L-serine(1-) residue + H2O <-> 7-Hydroxy-7-oxoheptanoyl-[acyl-carrier protein] + Methanol in the cytosol. Pimelyl-[Acyl-Carrier Protein] Methyl Ester Hydrolase (EC 3.1.1.85), encoded by ppr:PBPRA0179 or fad:CDH04_04940.
- S-Adenosyl-L-methionine + Malonyl-CoA <-> Malonyl-CoA methyl ester + S-Adenosyl-homocysteine in the cytosol. S-Adenosyl-L-Methionine:Malonyl-Coa O-Methyltransferase (EC 2.1.1.197), encoded by pgb:H744_2c1529 or dja:HY57_06630.
- BIOT + ATP -> Biotinyl-5-AMP + PPi in the cytosol. Biotin:CoA ligase (AMP-forming) (EC 6.2.1.11, 6.3.4.10, 6.3.4.11), encoded by ppr:PBPRA3445.
- Apo-[carboxylase] + Biotinyl-5-AMP <-> AMP + 2 H+ + Holo-[carboxylase] in the cytosol. Biotinyl-5'-AMP:apo-[carboxylase] ligase (AMP-forming) (EC 6.3.4.10, 6.3.4.11, 6.3.4.15), encoded by ppr:PBPRA3445.
- Pimeloyl-CoA + L-Alanine + H+ <-> 8-Amino-7-oxononanoate + CoA + CO2 in the cytosol. 6-Carboxyhexanoyl-Coa:L-Alanine C-Carboxyhexanoyltransferase (Decarboxylating) (EC 2.3.1.47), encoded by pgb:H744_2c1528.
- 8-Amino-7-oxononanoate + S-Adenosyl-L-methionine <-> 7-8-Diaminononanoate + S-Adenosyl-4-methylthio-2-oxobutanoate in the cytosol. 7,8-diaminonanoate transaminase (EC 2.6.1.62), encoded by vcc:FAZ90_09730.
- ATP + CO2 + 7-8-Diaminononanoate -> Dethiobiotin + ADP + Phosphate + 3 H+ in the cytosol. 7,8-Diaminononanoate:carbon-dioxide cyclo-ligase (EC 6.3.3.3), encoded by pgb:H744_2c1530.

Genes: ppr:PBPRA0179, fad:CDH04_04940, vcc:FAZ90_09730, pgb:H744_2c1529, dja:HY57_06630, ppr:PBPRA3445, pgb:H744_2c1528, pgb:H744_2c1530

Subsystem: Biotin metabolism